One subsystem of Path2Models BMID000000142562, a genome-scale metabolic model of Mycoplasma genitalium M6282: 12 reactions and 8 genes.
The model assigns no subsystems; reactions are grouped by the KEGG pathway of their KEGG reaction, so a group may be only a fragment of its pathway. Arrows are two-way because the pipeline did not curate directions.

- D-fructofuranose 1,6-bisphosphate(4-) <=> D-glyceraldehyde 3-phosphate + glycerone phosphate in the intracellular. D-fructose-1,6-bisphosphate D-glyceraldehyde-3-phosphate-lyase (glycerone-phosphate-forming) (EC 4.1.2.13), encoded by CM3_00120.
- D-glyceraldehyde 3-phosphate + acetaldehyde <=> 2-deoxy-D-ribofuranose 5-phosphate(2-) in the intracellular. 2-deoxy-D-ribose-5-phosphate acetaldehyde-lyase (D-glyceraldehyde-3-phosphate-forming) (EC 4.1.2.4), encoded by CM3_00285.
- sedoheptulose 7-phosphate(2-) + D-glyceraldehyde 3-phosphate <=> D-xylulose 5-phosphate(2-) + D-ribose 5-phosphate in the intracellular. Sedoheptulose-7-phosphate:D-glyceraldehyde-3-phosphate glycolaldehyde transferase (EC 2.2.1.1), encoded by CM3_00385.
- H(+) + AMP + 5-phosphoribosyl diphosphate <=> ATP + D-ribose 5-phosphate in the intracellular. ATP:D-ribose-5-phosphate diphosphotransferase (EC 2.7.6.1), encoded by CM3_00335.
- D-ribulose 5-phosphate(2-) <=> D-ribose 5-phosphate in the intracellular. D-ribose-5-phosphate aldose-ketose-isomerase (EC 5.3.1.20, 5.3.1.6), encoded by CM3_02495.
- D-xylulose 5-phosphate(2-) <=> D-ribulose 5-phosphate(2-) in the intracellular. D-Ribulose-5-phosphate 3-epimerase (EC 5.1.3.1), encoded by CM3_00690.
- D-xylulose 5-phosphate(2-) + D-erythrose 4-phosphate(2-) <=> D-glyceraldehyde 3-phosphate + beta-D-fructofuranose 6-phosphate(2-) in the intracellular. D-Fructose 6-phosphate:D-glyceraldehyde-3-phosphate glycolaldehyde transferase (EC 2.2.1.1), encoded by CM3_00385.
- H(+) + D-fructofuranose 1,6-bisphosphate(4-) + ADP <=> ATP + beta-D-fructofuranose 6-phosphate(2-) in the intracellular. ATP:D-fructose-6-phosphate 1-phosphotransferase (EC 2.7.1.11), encoded by CM3_01360.
- beta-D-fructofuranose 6-phosphate(2-) <=> alpha-D-glucose 6-phosphate(2-) in the intracellular. alpha-D-Glucose 6-phosphate ketol-isomerase (EC 5.3.1.9), encoded by CM3_00685.
- alpha-D-glucose 6-phosphate(2-) <=> beta-D-glucose 6-phosphate(2-) in the intracellular. alpha-D-Glucose 6-phosphate ketol-isomerase (EC 5.1.3.15, 5.3.1.9), encoded by CM3_00685.
- H2O + D-fructofuranose 1,6-bisphosphate(4-) <=> beta-D-fructofuranose 6-phosphate(2-) + phosphate in the intracellular. D-Fructose-1,6-bisphosphate 1-phosphohydrolase (EC 3.1.3.11), encoded by CM3_01360.
- H(+) + AMP + D-fructofuranose 1,6-bisphosphate(4-) <=> ADP + beta-D-fructofuranose 6-phosphate(2-) in the intracellular. ADP:D-fructose-6-phosphate 1-phosphotransferase (EC 2.7.1.146), encoded by CM3_01360.

Genes: CM3_00120, CM3_01360, CM3_00685, CM3_00285, CM3_00335, CM3_00385, CM3_02495, CM3_00690

Subsystem: Pentose phosphate pathway